Lactobacillus ruminis DSM 20403 = NBRC 102161 (Tjmoutinho/Lactobacillus): Sphingolipid metabolism
Organism: Ligilactobacillus ruminis DSM 20403 = NBRC 102161
3 reactions and 2 genes.
The model file names no subsystems; reactions are grouped by the subsystem or pathway that their identifiers have in BiGG, VMH, KEGG or MetaCyc, so a group may be only a fragment of its pathway.

1. beta-D-Galactosyl-1,4-beta-D-glucosylceramide galactohydrolase, EC 3.2.1.23
   H2O + LacCer <=> Galactose + Glucocerebroside  (cytosol)
   Genes: 1423798_._5_._peg_._1504

2. beta-D-Galactosyl-1,4-beta-D-glucosylceramide galactohydrolase, EC 3.2.1.23
   H2O + LacCer <=> beta D-Galactose + Glucocerebroside  (cytosol)
   Genes: 1423798_._5_._peg_._1504

3. Acylneuraminyl hydrolase, EC 3.2.1.18
   Neu5Ac + Cerebroside <=> H2O + GM4  (cytosol)
   Genes: 1423798_._5_._peg_._377